Mergem of iABA974 (mergem v1.1.0) (AzizBenA/iABA974_SoF1_GEM): Glycine and Serine Metabolism
Organism: an organism or community that the file does not name
12 reactions and 16 genes.
The model file names no subsystems; reactions are grouped by the subsystem or pathway that their identifiers have in BiGG, VMH, KEGG or MetaCyc, so a group may be only a fragment of its pathway.

1. Alanine glyoxylate aminotransferase  irreversible (AGTi), EC 2.6.1.44
   L-Alanine + Glyoxylate <=> Glycine + Pyruvate  (cytosol)
   Genes: AAFOLC_20155

2. Glycine hydroxymethyltransferase, reversible (GHMT2r), EC 2.1.2.1
   L-Serine + 5,6,7,8-Tetrahydrofolate <=> Glycine + H2O + 5,10-Methylenetetrahydrofolate  (cytosol)
   Genes: AAFOLC_15865

3. (S)-alpha-hydroxyglutarate dehydrogenase (AHGDx), EC 1.1.1.272, 1.1.1.399
   (S)-2-Hydroxyglutarate + NAD+ <=> 2-Oxoglutarate + H+ + NADH  (cytosol)
   Genes: AAFOLC_17770

4. D-serine dehydrogenase (DSERDHr)
   NADP+ + D-Serine <=> 2-Aminomalonate semialdehyde + H+ + NADPH  (cytosol)
   Genes: AAFOLC_09245

5. L-serine dehydrogenase (LSERDHr), EC 1.1.1.276
   NADP+ + L-Serine <=> 2-Aminomalonate semialdehyde + H+ + NADPH  (cytosol)
   Genes: AAFOLC_09245

6. Homoserine dehydrogenase  NADH   irreversible (HSDxi), EC 1.1.1.3
   L-Aspartate 4-semialdehyde + H+ + NADH => L-Homoserine + NAD+  (cytosol)
   Genes: AAFOLC_14090

7. Phosphoglycerate dehydrogenase (PGCD), EC 1.1.1.95
   3-Phospho-D-glycerate + NAD+ => 3-Phosphohydroxypyruvate + H+ + NADH  (cytosol)
   Genes: AAFOLC_00675 or AAFOLC_05560 or AAFOLC_06975 or AAFOLC_17770

8. Phosphoserine transaminase (PSERT), EC 2.6.1.52
   3-Phosphohydroxypyruvate + L-Glutamate => 2-Oxoglutarate + O-Phospho-L-serine  (cytosol)
   Genes: AAFOLC_00670

9. Phosphoserine phosphatase (L-serine) (PSP_L), EC 3.1.3.3
   H2O + O-Phospho-L-serine => Phosphate + L-Serine  (cytosol)
   Genes: AAFOLC_13755

10. L-serine deaminase (SERD_L), EC 4.3.1.15, 4.3.1.17, 4.3.1.19
   L-Serine => Ammonium + Pyruvate  (cytosol)
   Genes: AAFOLC_15530 or AAFOLC_16085

11. Sarcosine oxidase (SARCOX), EC 1.5.3.1
   H2O + O2 + Sarcosine => Formaldehyde + Glycine + Hydrogen peroxide  (cytosol)
   Genes: AAFOLC_08460 and AAFOLC_08470

12. L-threonine dehydrogenase (THRD), EC 1.1.1.103
   NAD+ + L-Threonine => L-2-Amino-3-oxobutanoate + H+ + NADH  (cytosol)
   Genes: AAFOLC_10300 or AAFOLC_19960

Genes: AAFOLC_20155, AAFOLC_17770, AAFOLC_09245, AAFOLC_15865, AAFOLC_14090, AAFOLC_00675, AAFOLC_05560, AAFOLC_06975, AAFOLC_00670, AAFOLC_13755, AAFOLC_08460, AAFOLC_08470, AAFOLC_15530, AAFOLC_16085, AAFOLC_10300, AAFOLC_19960